AGORA2 Clostridium sp 7 3 54FAA: Glutathione metabolism
Organism: Clostridium sp 7 3 54FAA
4 reactions and 12 genes.

- L-3-Cyanoalanine + L-glutamate + H+ <-> gamma-Glutamyl-beta-cyanoalanine + H2O in the cytosol. (5-Glutamyl)-peptide:amino-acid 5-glutamyltransferase (EC 2.3.2.2), encoded by HMPREF1020_RS23500 or HMPREF1020_RS12105 or HMPREF1020_RS17120 or HMPREF1020_RS04360 or HMPREF1020_RS11215 or HMPREF1020_RS12080.
- L-3-Cyanoalanine + L-glutamate + 2 H+ -> gamma-Glutamyl-3-aminopropiononitrile + CO2 + H2O in the cytosol. (5-Glutamyl)-peptide:amino-acid 5-glutamyltransferase (EC 2.3.2.2), encoded by HMPREF1020_RS17120 or HMPREF1020_RS23500 or HMPREF1020_RS12105 or HMPREF1020_RS11215 or HMPREF1020_RS04360 or HMPREF1020_RS12080.
- L-cysteinylglycine + H2O -> L-cysteine + Glycine in the cytosol. Alanyl Aminopeptidase (Cys-Gly) (EC 3.4.11.1, 3.4.11.2, 3.4.11.23, 3.4.13.-, 3.4.13.18), encoded by (HMPREF1020_RS14945 or HMPREF1020_RS14325) or HMPREF1020_RS17230 or (HMPREF1020_RS18850 or HMPREF1020_RS17495) or HMPREF1020_RS17550.
- L-cysteinylglycine + L-glutamate -> Reduced glutathione + H2O in the cytosol. Gamma-glutamyltransferase (EC 2.3.2.2), encoded by HMPREF1020_RS12080 or HMPREF1020_RS17120 or HMPREF1020_RS23500 or HMPREF1020_RS12105 or HMPREF1020_RS04360 or HMPREF1020_RS11215.

Genes: HMPREF1020_RS23500, HMPREF1020_RS12105, HMPREF1020_RS17120, HMPREF1020_RS04360, HMPREF1020_RS11215, HMPREF1020_RS12080, HMPREF1020_RS14945, HMPREF1020_RS14325, HMPREF1020_RS17230, HMPREF1020_RS18850, HMPREF1020_RS17495, HMPREF1020_RS17550